One subsystem of A_muciniphila_BAA835 (cumbof/muODE), a genome-scale metabolic model of an organism or community that the file does not name: 32 reactions and 12 genes.

1. (S)-malate:NAD+ oxidoreductase, EC 1.1.1.37
   NAD + L-Malate ⇌ H+ + NADH + Oxaloacetate  (cytosol)
   Genes: NC_010655_1_1437

2. acetyl-CoA:oxaloacetate C-acetyltransferase (thioester-hydrolysing), EC 2.3.3.3, 2.3.3.16, 2.3.3.1
   H2O + Acetyl-CoA + Oxaloacetate → H+ + CoA + Citrate  (cytosol)
   Genes: NC_010655_1_1575

3. citrate hydroxymutase, EC 4.2.1.3
   Citrate ⇌ Isocitrate  (cytosol)
   Genes: NC_010655_1_907

4. Isocitrate:NADP+ oxidoreductase (decarboxylating), EC 1.1.1.42
   NADP + Isocitrate → CO2 + NADPH + 2-Oxoglutarate  (cytosol)
   Genes: NC_010655_1_1891

5. 2-Oxoglutarate dehydrogenase complex, EC 1.2.4.2
   NAD + CoA + 2-Oxoglutarate → CO2 + NADH + Succinyl-CoA  (cytosol)
   Genes: NC_010655_1_1696 or NC_010655_1_1699 or NC_010655_1_1700

6. Succinate:CoA ligase (ADP-forming), EC 6.2.1.5
   ATP + CoA + Succinate ⇌ Phosphate + ADP + Succinyl-CoA  (cytosol)
   Genes: NC_010655_1_1721 and NC_010655_1_1722

7. Isocitrate:NADP+ oxidoreductase (decarboxylating), EC 1.1.1.42
   NADP + Isocitrate ⇌ H+ + NADPH + Oxalosuccinate  (cytosol)
   Genes: NC_010655_1_1891

8. oxalosuccinate carboxy-lyase (2-oxoglutarate-forming), EC 1.1.1.42
   H+ + Oxalosuccinate → CO2 + 2-Oxoglutarate  (cytosol)
   Genes: NC_010655_1_1891

9. Isocitrate:NADP+ oxidoreductase, EC 1.1.1.42
   NADP + D-threo-Isocitric acid ⇌ H+ + NADPH + Oxalosuccinate  (cytosol)
   Genes: NC_010655_1_1891

10. Isocitrate:NADP+ oxidoreductase, EC 1.1.1.42
   NADP + D-erythro-Isocitric acid ⇌ H+ + NADPH + Oxalosuccinate  (cytosol)
   Genes: NC_010655_1_1891

11. isocitrate hydro-lyase (cis-aconitate-forming), EC 4.2.1.3
   Isocitrate ⇌ H2O + cis-Aconitate  (cytosol)
   Genes: NC_010655_1_907

12. citrate hydro-lyase (cis-aconitate-forming), EC 4.2.1.3
   Citrate ⇌ H2O + cis-Aconitate  (cytosol)
   Genes: NC_010655_1_907

13. isocitrate hydro-lyase (cis-aconitate-forming), EC 4.2.1.3
   D-threo-Isocitric acid ⇌ H2O + cis-Aconitate  (cytosol)
   Genes: NC_010655_1_907

14. isocitrate hydro-lyase (cis-aconitate-forming), EC 4.2.1.3
   D-erythro-Isocitric acid ⇌ H2O + cis-Aconitate  (cytosol)
   Genes: NC_010655_1_907

15. citrate hydroxymutase, EC 4.2.1.3
   Citrate ⇌ D-threo-Isocitric acid  (cytosol)
   Genes: NC_010655_1_907

16. Isocitrate:NADP+ oxidoreductase (decarboxylating), EC 1.1.1.42
   NADP + D-threo-Isocitric acid → CO2 + NADPH + 2-Oxoglutarate  (cytosol)
   Genes: NC_010655_1_1891

17. citrate hydroxymutase, EC 4.2.1.3
   Citrate ⇌ D-erythro-Isocitric acid  (cytosol)
   Genes: NC_010655_1_907

18. Isocitrate:NADP+ oxidoreductase (decarboxylating), EC 1.1.1.42
   NADP + D-erythro-Isocitric acid → CO2 + NADPH + 2-Oxoglutarate  (cytosol)
   Genes: NC_010655_1_1891

19. (S)-Malate:oxygen oxidoreductase, EC 1.1.5.4
   O2 + L-Malate → H2O2 + Oxaloacetate  (cytosol)

20. (S)-malate hydro-lyase (fumarate-forming), EC 4.2.1.2
   L-Malate ⇌ H2O + Fumarate  (cytosol)
   Genes: NC_010655_1_2154

21. fumarate reductase, EC 1.3.5.1
   Fumarate + Menaquinol 8 → Succinate + Menaquinone 8  (cytosol)
   Genes: NC_010655_1_1083 or NC_010655_1_987

22. fumarate reductase complex (i.e. FRD, involved in anaerobic respiration, repressed in aerobic respiration), EC 1.3.5.1
   Succinate + Ubiquinone-8 → Fumarate + Ubiquinol-8  (cytosol)
   Genes: NC_010655_1_1083 or NC_010655_1_987

23. fumarate reductase, EC 1.3.5.1
   Fumarate + 2-Demethylmenaquinol 8 → Succinate + 2-Demethylmenaquinone 8  (cytosol)
   Genes: NC_010655_1_1083 or NC_010655_1_987

24. Succinic dehydrogenase, EC 1.3.5.1
   Succinate + Ubiquinone-6 → Fumarate + Ubiquinol-6  (cytosol)
   Genes: NC_010655_1_1083 or NC_010655_1_987

25. fumarate reductase, EC 1.3.5.1
   Fumarate + Menaquinol6 → Succinate + Menaquinone6  (cytosol)
   Genes: NC_010655_1_1083 or NC_010655_1_987

26. succinate dehydrogenase (menaquinol 7:0 proton), EC 1.3.5.1
   Fumarate [cytosol] + mql7 [extracellular space] ⇌ Succinate [cytosol] + Menaquinone 7 [extracellular space]
   Genes: NC_010655_1_1083 or NC_010655_1_987

27. MDH4, EC 1.1.5.4
   L-Malate + Menaquinone6 → Oxaloacetate + Menaquinol6  (cytosol)

28. succinate dehydrogenase (methylmenaquinol 7: 0proton), EC 1.3.5.1
   Fumarate [cytosol] + methymenaquinol 7 [extracellular space] → Succinate [cytosol] + methylmenaquinone 7 [extracellular space]
   Genes: NC_010655_1_1083 or NC_010655_1_987

29. Malate dehydrogenase (menaquinone 8 as acceptor), EC 1.1.5.4
   L-Malate + Menaquinone 8 → Oxaloacetate + Menaquinol 8  (cytosol)

30. Itaconate:CoA ligase (ADP-forming), EC 6.2.1.5
   H+ + ATP + CoA + Itaconate ⇌ Phosphate + ADP + Itaconyl-CoA  (cytosol)
   Genes: NC_010655_1_1721 and NC_010655_1_1722

31. 3-(3,5-Diiodo-4-hydroxyphenyl)lactate:NAD+ oxidoreductase, EC 1.1.1.37
   NAD + 3-(3,5-Diiodo-4-hydroxyphenyl)lactate ⇌ H+ + NADH + 3,5-Diiodo-4-hydroxyphenylpyruvate  (cytosol)
   Genes: NC_010655_1_1437

32. FAD-dependent malate dehydrogenase, EC 1.1.5.4
   L-Malate + Ubiquinone-8 → Oxaloacetate + Ubiquinol-8  (cytosol)

Subsystem: TCA cycle I (prokaryotic)